Cricetulus griseus (cnapy-org/metabolic-pathway-maps): genome-scale metabolic model of Cricetulus griseus
File iCHOv1.xml in the GitHub repository cnapy-org/metabolic-pathway-maps.
This is a metabolism model of Cricetulus griseus in SBML format.
Redistribution and use of any part of this model from BiGG Models knowledge-base, with or without modification, are permitted provided that the following conditions are met: Redistributions of this SBML file must retain the above copyright notice, this list of conditions and the following disclaimer. Redistributions in a different form must reproduce the above copyright notice, this list of conditions and the following disclaimer in the documentation and/or other materials provided with the distribution. This model is distributed in the hope that it will be useful, but WITHOUT ANY WARRANTY; without even the implied warranty of MERCHANTABILITY or FITNESS FOR A PARTICULAR PURPOSE.
Redistributions of this SBML file must retain the above copyright notice, this list of conditions and the following disclaimer.
Redistributions in a different form must reproduce the above copyright notice, this list of conditions and the following disclaimer in the documentation and/or other materials provided with the distribution.
For specific licensing terms about this particular model and regulations of commercial use, see this model in BiGG Models knowledge-base.

The model has 6663 reactions, 4456 metabolites and 1765 genes. Metabolites by compartment: cytosol 1648, mitochondria 620, extracellular space 606, endoplasmic reticulum 482, golgi apparatus 363, peroxisome/glyoxysome 318, lysosome 260, nucleus 158, intermembrane space of mitochondria 1.

Subsystems (reactions, genes):
- TRANSPORT, EXTRACELLULAR: 1423, 216
- Exchange and demand reactions: 642, 0
- FATTY ACID OXIDATION: 378, 58
- TRANSPORT, MITOCHONDRIAL: 285, 36
- EICOSANOID METABOLISM: 244, 60
- EXCHANGE: 178, 3
- NUCLEOTIDE INTERCONVERSION: 172, 118
- TRANSPORT, ENDOPLASMIC RETICULAR: 149, 9
- N-GLYCAN BIOSYNTHESIS: 146, 58
- UNASSIGNED: 140, 11
- TRANSPORT, PEROXISOMAL: 108, 1
- TYROSINE METABOLISM: 106, 50
- BILE ACID SYNTHESIS: 105, 25
- TRANSPORT, LYSOSOMAL: 88, 26
- FATTY ACID SYNTHESIS: 83, 18
- SPHINGOLIPID METABOLISM: 83, 58
- TRANSPORT, GOLGI APPARATUS: 78, 12
- VITAMIN A METABOLISM: 74, 19
- ARACHIDONIC ACID METABOLISM: 73, 29
- MISCELLANEOUS: 69, 68
- INOSITOL PHOSPHATE METABOLISM: 68, 65
- TRYPTOPHAN METABOLISM: 66, 56
- TRANSPORT, NUCLEAR: 65, 0
- STEROID METABOLISM: 64, 40
- GLYCEROPHOSPHOLIPID METABOLISM: 64, 77
- UREA CYCLE: 63, 25
- KERATAN SULFATE DEGRADATION: 61, 13
- FOLATE METABOLISM: 59, 11
- KERATAN SULFATE SYNTHESIS: 59, 21
- ANDROGEN AND ESTROGEN SYNTHESIS AND METABOLISM: 50, 15
- R GROUP SYNTHESIS: 50, 0
- CHOLESTEROL METABOLISM: 49, 26
- ARGININE AND PROLINE METABOLISM: 46, 41
- BLOOD GROUP SYNTHESIS: 46, 21
- CHONDROITIN SYNTHESIS: 45, 41
- PHOSPHATIDYLINOSITOL PHOSPHATE METABOLISM: 44, 27
- GLYCOLYSIS/GLUCONEOGENESIS: 40, 70
- METHIONINE AND CYSTEINE METABOLISM: 37, 24
- VALINE, LEUCINE, AND ISOLEUCINE METABOLISM: 37, 38
- CHONDROITIN SULFATE DEGRADATION: 36, 12
- PURINE CATABOLISM: 36, 12
- PYRIMIDINE CATABOLISM: 35, 14
- PENTOSE PHOSPHATE PATHWAY: 35, 23
- GLYCINE, SERINE, ALANINE AND THREONINE METABOLISM: 34, 28
- AMINOSUGAR METABOLISM: 33, 29
- STARCH AND SUCROSE METABOLISM: 33, 20
- PYRUVATE METABOLISM: 32, 36
- VITAMIN D METABOLISM: 28, 5
- FRUCTOSE AND MANNOSE METABOLISM: 27, 26
- LYSINE METABOLISM: 27, 40
- HEPARAN SULFATE DEGRADATION: 27, 8
- XENOBIOTICS METABOLISM: 25, 8
- NUCLEOTIDES: 25, 18
- VITAMIN E METABOLISM: 23, 4
- NAD METABOLISM: 22, 17
- TETRAHYDROBIOPTERIN METABOLISM: 22, 6
- Reactions with no subsystem: 21, 15
- COA SYNTHESIS: 18, 7
- CITRIC ACID CYCLE: 18, 24
- GLYOXYLATE AND DICARBOXYLATE METABOLISM: 17, 29
- PYRIMIDINE SYNTHESIS: 17, 11
- ALANINE AND ASPARTATE METABOLISM: 17, 17
- GLUTATHIONE METABOLISM: 16, 14
- N-GLYCAN DEGRADATION: 16, 17
- SELENOAMINO ACID METABOLISM: 16, 17
- CYTOCHROME METABOLISM: 15, 26
- GLUTAMATE METABOLISM: 15, 13
- HISTIDINE METABOLISM: 15, 28
- O-GLYCAN SYNTHESIS: 15, 27
- VITAMIN C METABOLISM: 14, 17
- LINOLEATE METABOLISM: 14, 6
- BETA-ALANINE METABOLISM: 14, 22
- GLYCOSPHINGOLIPID METABOLISM: 14, 5
- UBIQUINONE SYNTHESIS: 14, 4
- TRIACYLGLYCEROL SYNTHESIS: 13, 30
- PURINE SYNTHESIS: 13, 6
- PHENYLALANINE METABOLISM: 12, 28
- PROPANOATE METABOLISM: 12, 15
- BIOTIN METABOLISM: 12, 2
- VITAMIN B6 METABOLISM: 11, 7
- HEME SYNTHESIS: 11, 8
- GALACTOSE METABOLISM: 10, 17
- LIMONENE AND PINENE DEGRADATION: 9, 29
- OXIDATIVE PHOSPHORYLATION: 9, 116
- FATTY ACID ELONGATION: 8, 6
- GLYCOSYLPHOSPHATIDYLINOSITOL (GPI)-ANCHOR BIOSYNTHESIS: 8, 5
- TAURINE AND HYPOTAURINE METABOLISM: 8, 3
- C5-BRANCHED DIBASIC ACID METABOLISM: 8, 3
- ROS DETOXIFICATION: 7, 4
- VITAMIN B2 METABOLISM: 7, 10
- GLYCINE, SERINE, AND THREONINE METABOLISM: 6, 9
- THIAMINE METABOLISM: 6, 2
- ALKALOID SYNTHESIS: 5, 7
- UREA CYCLE/AMINO GROUP METABOLISM: 5, 15
- COA CATABOLISM: 5, 1
- SQUALENE AND CHOLESTEROL SYNTHESIS: 5, 4
- HYALURONAN METABOLISM: 5, 8
- BUTANOATE METABOLISM: 4, 7
- PROTEIN PRODUCTION: 4, 0
- VITAMIN B12 METABOLISM: 3, 1
- HEME DEGRADATION: 3, 4
- CARNITINE SHUTTLE: 3, 2
- CYSTEINE METABOLISM: 3, 3
- NUCLEOTIDE SALVAGE PATHWAY: 3, 2
- D-ALANINE METABOLISM: 3, 3
- CYP METABOLISM: 2, 2
- FATTY ACID METABOLISM: 2, 5
- METHIONINE METABOLISM: 2, 3
- PENTOSE AND GLUCURONATE INTERCONVERSIONS: 2, 3
- STILBENE, COUMARINE AND LIGNIN SYNTHESIS: 2, 0
- LIPOATE METABOLISM: 2, 0
- VITAMIN D: 1, 1
- AMINO ACID DERIVATIVE: 1, 2
- ASCORBATE AND ALDARATE METABOLISM: 1, 1
- GLYCEROLIPID METABOLISM: 1, 2
- SALVAGE PATHWAY: 1, 1
- SPERMINE DEGRADATION: 1, 1
- PYRIMIDINE BIOSYNTHESIS: 1, 2
- NUCLEOTIDE SUGAR METABOLISM: 1, 1
- Biomass and maintenance functions: 1, 0

Biomass reaction Biomass function: 0.449091 L-Alanine + 0.246927 L-Arginine + 0.208892 L-Asparagine + 0.257573 L-Aspartate + 29.9348 ATP + 0.0869709 Chsterol c + 0.00663211 Cardiolipin + 0.0973551 CTP + 0.0830836 L-Cysteine + 0.0357782 DATP + 0.0251727 DCTP + 0.0251727 DGTP + 0.0357782 DTTP + 0.353207 L-Glutamine + 0.303246 L-Glutamate + 0.47669 Glycine + 0.0256859 Glygn2 c + 0.102935 GTP + 24.7485 H2O + 0.0962165 L-Histidine + 0.220172 L-Isoleucine + 0.427292 L-Leucine + 0.387642 L-Lysine + 0.105583 L-Methionine + 0.00171944 Phosphatidate(2-) + 0.0181769 1-phosphatidyl-1D-myo-inositol(1-) + 0.130186 Phosphatidylcholine + 0.0498637 Phosphatidylethanolamine + 0.0014738 Phosphatidylglycerol(1-) + 0.186721 L-Phenylalanine + 0.22206 L-Proline + 0.0164575 Phosphatidylserine + 0.323 L-Serine + 0.0213701 Sphingomyelin betaine + 0.0108368 Triglyceride + 0.255371 L-Threonine + 0.025173 L-Tryptophan + 0.131253 L-Tyrosine + 0.085376 UTP + 0.322626 L-Valine + 0.0559823 Cholesterol ester => 29.8303 ADP + 29.8303 H+ + 29.8303 Phosphate + 0.512103 Diphosphate

Biomass reaction Biomass for a producing cell line: 0.567734 L-Alanine + 0.312162 L-Arginine + 0.264078 L-Asparagine + 0.32562 L-Aspartate + 29.872 ATP + 0.0347696 Chsterol c + 0.00265142 Cardiolipin + 0.0388163 CTP + 0.105033 L-Cysteine + 0.0133634 DATP + 0.00940217 DCTP + 0.00940217 DGTP + 0.0133634 DTTP + 0.446519 L-Glutamine + 0.383359 L-Glutamate + 0.602624 Glycine + 0.0256859 Glygn2 c + 0.0410411 GTP + 23.406 H2O + 0.121635 L-Histidine + 0.278338 L-Isoleucine + 0.540177 L-Leucine + 0.490052 L-Lysine + 0.133476 L-Methionine + 0.000687405 Phosphatidate(2-) + 0.00726685 1-phosphatidyl-1D-myo-inositol(1-) + 0.0520464 Phosphatidylcholine + 0.0199347 Phosphatidylethanolamine + 0.000589204 Phosphatidylglycerol(1-) + 0.236049 L-Phenylalanine + 0.280725 L-Proline + 0.00657945 Phosphatidylserine + 0.408331 L-Serine + 0.00854346 Sphingomyelin betaine + 0.00433238 Triglyceride + 0.322836 L-Threonine + 0.0318233 L-Tryptophan + 0.165929 L-Tyrosine + 0.0340401 UTP + 0.407859 L-Valine + 0.0223809 Cholesterol ester => 29.8303 ADP + 29.8303 H+ + 29.8303 Phosphate + 0.201108 Diphosphate